Path2Models BMID000000142298: Glycolysis / Gluconeogenesis
Organism: Bordetella bronchiseptica (strain MO149)
32 reactions and 53 genes.
The model assigns no subsystems; reactions are grouped by the KEGG pathway of their KEGG reaction, so a group may be only a fragment of its pathway. Arrows are two-way because the pipeline did not curate directions.

reaction | equation | compartment | EC | gene rule | PMID
MNXR2184_i: D-fructose-1,6-bisphosphate D-glyceraldehyde-3-phosphate-lyase (glycerone-phosphate-forming) | D-fructofuranose 1,6-bisphosphate(4-) <-> D-glyceraldehyde 3-phosphate + glycerone phosphate | intracellular | 4.1.2.13 | BN115_1366 | -
MNXR2549_i: D-glyceraldehyde-3-phosphate:NAD+ oxidoreductase (phosphorylating) | H(+) + NADH(2-) + 3-phosphonato-D-glyceroyl phosphate(4-) <-> D-glyceraldehyde 3-phosphate + NAD(+) + phosphate | intracellular | 1.2.1.12, 1.2.1.13, 1.2.1.59 | BN115_1339 | -
MNXR5115_i: D-glyceraldehyde-3-phosphate aldose-ketose-isomerase | glycerone phosphate <-> D-glyceraldehyde 3-phosphate | intracellular | 5.3.1.1 | BN115_3548 | -
MNXR2550_i: D-glyceraldehyde-3-phosphate:NADP+ oxidoreductase (phosphorylating) | H(+) + 3-phosphonato-D-glyceroyl phosphate(4-) + NADPH <-> NADP(+) + D-glyceraldehyde 3-phosphate + phosphate | intracellular | 1.2.1.13, 1.2.1.59 | BN115_1339 | -
MNXR658_i: Acetaldehyde:NADP+ oxidoreductase | H2O + NADP(+) + acetaldehyde <-> 2 H(+) + acetate + NADPH | intracellular | 1.2.1.3, 1.2.1.4, 1.2.1.5 | BN115_0289 or BN115_1517 or BN115_4320 or BN115_4622 | -
MNXR657_i: Acetaldehyde:NAD+ oxidoreductase | H2O + acetaldehyde + NAD(+) <-> 2 H(+) + NADH(2-) + acetate | intracellular | 1.17.1.4, 1.2.1.18, 1.2.1.19, 1.2.1.21, 1.2.1.22, 1.2.1.24, 1.2.1.28, 1.2.1.3, 1.2.1.31, 1.2.1.32, 1.2.1.36, 1.2.1.39, 1.2.1.41, 1.2.1.46, 1.2.1.47, 1.2.1.48, 1.2.1.5, 1.2.1.69, 1.2.1.8, 1.5.1.12 | BN115_0289 or BN115_1517 or BN115_4320 or BN115_4622 | -
MNXR453_i: Acetate:CoA ligase (AMP-forming) | diphosphate(3-) + AMP + acetyl-CoA(4-) <-> CoA + acetate + ATP | intracellular | 6.2.1.1 | BN115_0588 or BN115_1095 or BN115_3366 or BN115_3397 | -
MNXR9724_i: Acetate:CoA ligase (ADP-forming) | CoA + acetate + ATP <-> acetyl-CoA(4-) + ADP + phosphate | intracellular | 6.2.1.13 | BN115_0588 or BN115_1095 or BN115_3366 or BN115_3397 | -
MNXR15075_i: acetyl-CoA:enzyme N6-(dihydrolipoyl)lysine S-acetyltransferase | dihydrolipoylprotein + acetyl-CoA(4-) <-> CoA + [Dihydrolipoyllysine-residue acetyltransferase] S-acetyldihydrolipoyllysine | intracellular | 2.3.1.12 | BN115_2585 or BN115_4378 or BN115_2138 or BN115_2584 or BN115_2586 or BN115_3338 or BN115_3343 or BN115_4370 or BN115_4380 or BN115_4381 | -
MNXR59470_i: R03270 | H(+) + [Dihydrolipoyllysine-residue acetyltransferase] S-acetyldihydrolipoyllysine + Thiamine diphosphate <-> 2-Hydroxyethyl-ThPP + Enzyme N6-(lipoyl)lysine | intracellular | 1.2.4.1 | BN115_2586 or BN115_3343 or BN115_4380 or BN115_4381 or BN115_2138 or BN115_2584 or BN115_2585 or BN115_3338 or BN115_4370 or BN115_4378 | -
MNXR59103_i: pyruvate:thiamin diphosphate acetaldehydetransferase (decarboxylating) | H(+) + H(+) + pyruvate + Thiamine diphosphate <-> CO(2) + 2-Hydroxyethyl-ThPP | intracellular | 1.2.4.1, 2.2.1.6, 4.1.1.1 | BN115_2586 or BN115_3343 or BN115_4380 or BN115_4381 or BN115_0323 or BN115_0334 or BN115_0514 or BN115_0717 or BN115_0882 or BN115_1382 or BN115_1386 or BN115_1555 or BN115_2474 or BN115_3494 or BN115_3558 or BN115_3559 or BN115_4625 or BN115_2138 or BN115_2584 or BN115_2585 or BN115_3338 or BN115_4370 or BN115_4378 | -
MNXR55831_i: GTP:oxaloacetate carboxy-lyase (adding GTP;phosphoenolpyruvate-forming) | H(+) + oxaloacetate + GTP <-> CO(2) + GDP(2-) + phosphoenolpyruvate | intracellular | 4.1.1.32 | BN115_2680 or BN115_0405 | -
MNXR57656_i: ITP:oxaloacetate carboxy-lyase (adding ITP; phosphoenolpyruvate-forming) | H(+) + CO(2) + phosphoenolpyruvate + IDP <-> ITP(3-) + oxaloacetate | intracellular | 4.1.1.32, 4.1.1.49 | BN115_2680 or BN115_0405 | -
MNXR4383_i: ATP:oxaloacetate carboxy-lyase (transphosphorylating;phosphoenolpyruvate-forming) | CO(2) + ADP + phosphoenolpyruvate <-> ATP + oxaloacetate | intracellular | 4.1.1.49 | BN115_0405 or BN115_2680 | -
MNXR56605_i: pyruvate:ferredoxin 2-oxidoreductase (CoA-acetylating) | H(+) + CO(2) + reduced ferredoxin + acetyl-CoA(4-) <-> CoA + oxidized ferredoxin + pyruvate | intracellular | 1.2.7.-, 1.2.7.1 | BN115_2138 or BN115_2584 or BN115_2585 or BN115_2586 or BN115_3338 or BN115_3343 or BN115_4370 or BN115_4378 or BN115_4380 or BN115_4381 | -
MNXR3215_i: (S)-Lactate:NAD+ oxidoreductase | H(+) + NADH(2-) + pyruvate <-> (S)-lactate + NAD(+) | intracellular | 1.1.1.27 | BN115_4201 or BN115_2249 or BN115_4638 | -
MNXR648_i: ethanol:NAD+ oxidoreductase | H(+) + NADH(2-) + acetaldehyde <-> ethanol + NAD(+) | intracellular | 1.1.1.1, 1.1.1.6, 1.1.1.71, 1.1.1.78 | BN115_4507 | -
MNXR649_i: Ethanol:NADP+ oxidoreductase | H(+) + NADPH + acetaldehyde <-> ethanol + NADP(+) | intracellular | 1.1.1.1, 1.1.1.184, 1.1.1.191, 1.1.1.2, 1.1.1.21, 1.1.1.215, 1.1.1.263, 1.1.1.265, 1.1.1.283, 1.1.1.71, 1.1.1.72, 1.1.1.79, 1.1.1.91 | BN115_4507 | -
MNXR59803_i: ethanol:cytochrome c oxidoreductase | 2 H(+) + 2 ferrocytochrome c + acetaldehyde <-> 2 ferricytochrome c + ethanol | intracellular | 1.1.2.8 | BN115_4507 | -
MNXR61040_i: ethanol:cytochrome c oxidoreductase | 2 H(+) + 2 a reduced cytochrome cL + acetaldehyde <-> ethanol + 2 Cytochrome cL | intracellular | 1.1.2.7 | BN115_4507 | -
MNXR60456_i: enzyme N6-(dihydrolipoyl)lysine:NAD+ oxidoreductase | H(+) + NADH(2-) + Enzyme N6-(lipoyl)lysine <-> dihydrolipoylprotein + NAD(+) | intracellular | 1.8.1.4 | BN115_2138 or BN115_2584 or BN115_3338 or BN115_4370 or BN115_3339 or BN115_3340 or BN115_2585 or BN115_2586 or BN115_3343 or BN115_4378 or BN115_4380 or BN115_4381 | -
MNXR4545_i: ATP:pyruvate 2-O-phosphotransferase | pyruvate + ATP <-> H(+) + ADP + phosphoenolpyruvate | intracellular | 2.7.1.40 | BN115_3787 or BN115_1972 or BN115_2501 | -
MNXR1898_i: 2-phospho-D-glycerate hydro-lyase (phosphoenolpyruvate-forming) | H2O + phosphoenolpyruvate <-> 2-phospho-D-glycerate | intracellular | 4.2.1.11 | BN115_3375 | -
MNXR4195_i: 2-Phospho-D-glycerate 2,3-phosphomutase | 3-phospho-D-glycerate <-> 2-phospho-D-glycerate | intracellular | 5.4.2.1, 5.4.2.4 | BN115_0283 or BN115_1408 | -
MNXR39683_i: D-Fructose-1,6-bisphosphate 1-phosphohydrolase | H2O + D-fructofuranose 1,6-bisphosphate(4-) <-> beta-D-fructofuranose 6-phosphate(2-) + phosphate | intracellular | 3.1.3.11 | BN115_3108 | -
MNXR35757_i: alpha-D-Glucose 6-phosphate ketol-isomerase | beta-D-fructofuranose 6-phosphate(2-) <-> alpha-D-glucose 6-phosphate(2-) | intracellular | 5.3.1.9 | BN115_0853 or BN115_1703 | -
MNXR34277_i: alpha-D-Glucose 1-phosphate 1,6-phosphomutase | alpha-D-glucose 6-phosphate(2-) <-> alpha-D-glucose 1-phosphate(2-) | intracellular | 5.4.2.10, 5.4.2.2, 5.4.2.5, 5.4.2.6, 5.4.2.8 | BN115_0854 | -
MNXR6501_i: alpha-D-Glucose 6-phosphate ketol-isomerase | alpha-D-glucose 6-phosphate(2-) <-> beta-D-glucose 6-phosphate(2-) | intracellular | 5.1.3.15, 5.3.1.9 | BN115_0853 or BN115_1703 | -
MNXR31472_i: D-glucose-6-phosphate aldose-ketose-isomerase | beta-D-fructofuranose 6-phosphate(2-) <-> beta-D-glucose 6-phosphate(2-) | intracellular | 5.3.1.9 | BN115_0853 or BN115_1703 | -
MNXR39694_i: ATP:D-fructose-6-phosphate 1-phosphotransferase | H(+) + D-fructofuranose 1,6-bisphosphate(4-) + ADP <-> ATP + beta-D-fructofuranose 6-phosphate(2-) | intracellular | 2.7.1.11 | BN115_3108 | -
MNXR39702_i: ADP:D-fructose-6-phosphate 1-phosphotransferase | H(+) + AMP + D-fructofuranose 1,6-bisphosphate(4-) <-> ADP + beta-D-fructofuranose 6-phosphate(2-) | intracellular | 2.7.1.146 | BN115_3108 | -
MNXR4189_i: ATP:3-phospho-D-glycerate 1-phosphotransferase | 3-phosphonato-D-glyceroyl phosphate(4-) + ADP <-> 3-phospho-D-glycerate + ATP | intracellular | 2.7.2.3 | BN115_1340 | -

Genes: BN115_1366, BN115_0289, BN115_1517, BN115_4320, BN115_4622, BN115_4507, BN115_2586, BN115_3343, BN115_4380, BN115_4381, BN115_0323, BN115_0334, BN115_0514, BN115_0717, BN115_0882, BN115_1382, BN115_1386, BN115_1555, BN115_2474, BN115_3494, BN115_3558, BN115_3559, BN115_4625, BN115_2138, BN115_2584, BN115_2585, BN115_3338, BN115_4370, BN115_4378, BN115_4201, BN115_2249, BN115_4638, BN115_3787, BN115_1972, BN115_2501, BN115_3375, BN115_0283, BN115_1408, BN115_1339, BN115_3548, BN115_3108, BN115_0853, BN115_1703, BN115_0854, BN115_3339, BN115_3340, BN115_1340, BN115_2680, BN115_0405, BN115_0588, BN115_1095, BN115_3366, BN115_3397